Organism: Bos taurus
Category: Metabolite Pathway / Metabolic
Propagated by homology from SMP0022685

Summary
A triglyceride (TG, triacylglycerol, TAG, or triacylglyceride) is an ester derived from glycerol and three fatty acids. Triglycerides are the main constituents of body fat in humans and other animals, as well as vegetable fat. They are also present in the blood to enable the bidirectional transference of adipose fat and blood glucose from the liver, and are a major component of human skin oils. (Wikipedia) De novo biosynthesis of triglycerides is also known as the phosphatidic acid pathway, and it is mainly associated with the liver and adipose tissue. All membrane-localized enzymes are coloured dark green in the image. First, dihydroxyacetone phosphate (or glycerone phosphate) from glycolysis is used by the cytosolic enzyme glycerol-3-phosphate dehydrogenase [NAD(+)] to synthesize sn-glycerol 3-phosphate. Second, the mitochondrial outer membrane enzyme glycerol-3-phosphate acyltransferase esterifies an acyl-group to the sn-1 position of sn-glycerol 3-phosphate to form 1-acyl-sn-glycerol 3-phosphate (lysophosphatidic acid or LPA). The next three steps are localized to the endoplasmic reticulum membrane. The enzyme 1-acyl-sn-glycerol-3-phosphate acyltransferase converts LPA into phosphatidic acid (1,2-diacyl-sn-glycerol 3-phosphate) by esterifying an acyl-group to the sn-2 position of the glycerol backbone. Next, magnesium-dependent phosphatidate phosphatase catalyzes the conversion of phosphatidic acid into diacylglycerol. Last, the enzyme diacylglycerol O-acyltransferase synthesizes triacylglycerol from diacylglycerol and a fatty acyl-CoA.

Reactions among these elements
1. Dihydroxyacetone phosphate + NADH => Glycerol 3-phosphate + NAD; enzyme: Glycerol-3-phosphate dehydrogenase [NAD(+)], cytoplasmic (GPD1)
2. Gondoyl-CoA + Glycerol 3-phosphate => Coenzyme A + LysoPA(20:1(11Z)/0:0); enzyme: Glycerol-3-phosphate acyltransferase (GNPAT)
3. LysoPA(20:1(11Z)/0:0) + Myristoleoyl-CoA => Coenzyme A + PA(20:1(11Z)/14:1(9Z)); enzyme: 1-Acyl-sn-glycerol-3-phosphate acyltransferase
4. PA(20:1(11Z)/14:1(9Z)) + Water => DG(20:1(11Z)/14:1(9Z)/0:0) + Phosphate; enzyme: Phosphatidate phosphatase
5. DG(20:1(11Z)/14:1(9Z)/0:0) + Adrenoyl-CoA => TG(20:1(11Z)/14:1(9Z)/22:4(7Z,10Z,13Z,16Z)) + Coenzyme A; enzyme: Diacylglycerol O-acyltransferase

Proteins
Glycerol-3-phosphate dehydrogenase [NAD(+)], cytoplasmic (GPD1, Q5EA88)

Metabolites
Adrenoyl-CoA; Coenzyme A; DG(20:1(11Z)/14:1(9Z)/0:0); Dihydroxyacetone phosphate; Glycerol 3-phosphate; Gondoyl-CoA; Hydrogen Ion; LysoPA(20:1(11Z)/0:0); Myristoleoyl-CoA; NAD; NADH; PA(20:1(11Z)/14:1(9Z)); Phosphate; TG(20:1(11Z)/14:1(9Z)/22:4(7Z,10Z,13Z,16Z)); Water

References
PMID 16305752, PMID 16276094, PMID 11860120, PMID 19393038, PMID 11827942, PMID 12077321

Pathway: De Novo Triacylglycerol Biosynthesis TG(20:1(11Z)/14:1(9Z)/22:4(7Z,10Z,13Z,16Z)) (SMP0155365)